Methionine Metabolism in an organism or community that the file does not name
Subsystem of SRR9206471.asm1 (Gibbons-Lab/2021_microbiome_course_data), a genome-scale metabolic model of an organism or community that the file does not name. It holds 27 reactions and 18 genes.
The model file names no subsystems; reactions are grouped by the subsystem or pathway that their identifiers have in BiGG, VMH, KEGG or MetaCyc, so a group may be only a fragment of its pathway.

reaction | equation | compartment | EC | gene rule | PMID
Acireductone dioxygenase | 1,2-Dihydroxy-5-(methylthio)pent-1-en-3-one + O2 -> 4-Methylthio-2-oxobutanoate + Formate + H+ | cytosol | 1.13.11.54 | - | -
Methionine transaminase | 4-Methylthio-2-oxobutanoate + L-Glutamate <-> 2-Oxoglutarate + H+ + L-Methionine | cytosol | 2.6.1.5, 2.6.1.57 | k141_28_23 | -
Methionine adenosyltransferase | ATP + H2O + L-Methionine -> S-Adenosyl-L-methionine + Phosphate + Diphosphate | cytosol | 2.5.1.6 | k141_72_9 | -
Cytosine 5 methyltransferase | S-Adenosyl-L-methionine + Cytosine <-> 5-Methylcytosine + S-Adenosyl-L-homocysteine + H+ | cytosol | 2.1.1.37 | k141_6_2 | -
S-adenosylhomocysteine nucleosidase | S-Adenosyl-L-homocysteine + H2O -> Adenine + S-Ribosyl-L-homocysteine | cytosol | 3.2.2.9 | k141_37_169 | -
Adenosylhomocysteinase | S-Adenosyl-L-homocysteine + H2O <-> Adenosine + L-Homocysteine | cytosol | 3.3.1.1 | k141_144_56 | -
Cystathionine beta synthase | L-Homocysteine + L-Serine -> L-Cystathionine + H2O | cytosol | 4.2.1.22 | k141_128_19 or k141_6_20 | -
Cystathionine g lyase | L-Cystathionine + H2O -> 2-Oxobutanoate + L-Cysteine + Ammonium | cytosol | 4.4.1.1 | k141_27_29 or k141_28_4 | -
Metb1 (rev) | O Acetyl L homoserine + L-Cysteine <-> Acetate + L-Cystathionine + H+ | cytosol | 2.5.1.48 | k141_28_4 | -
HCYSS2 | Acetate + H+ + L-Homocysteine + Sulfite + Oxidized thioredoxin -> O Acetyl L homoserine + Reduced thioredoxin + Thiosulfate | cytosol | - | k141_28_4 | -
O acetylhomoserine  thiol  lyase | O Acetyl L homoserine + Methanethiol -> Acetate + H+ + L-Methionine | cytosol | 2.5.1.49 | k141_28_4 or (k141_128_19 and k141_27_29) | -
Methionine g lyase | H2O + L-Methionine -> 2-Oxobutanoate + Methanethiol + Ammonium | cytosol | 4.4.1.11 | k141_28_4 | -
Methionine oxidation (spontaneous) | Hydrogen peroxide + L-Methionine -> H2O + L-Methionine Sulfoxide | cytosol | - | none (spontaneous) | -
L-methionine-S-oxide reductase | L-Methionine Sulfoxide + Reduced thioredoxin -> H2O + L-Methionine + Oxidized thioredoxin | cytosol | 1.8.4.13, 1.8.4.14 | k141_116_22 or k141_8_61 or (k141_116_22 and k141_158_25) or (k141_116_22 and k141_8_61) or (k141_155_42 and k141_158_25) or (k141_155_42 and k141_8_61) | -
Methionine oxidation 2 (spontaneous) | Hydrogen peroxide + L-Methionine -> H2O + L-methionine-R-sulfoxide | cytosol | - | none (spontaneous) | -
L-methionine-R-sulfoxide reductase | L-methionine-R-sulfoxide + Reduced thioredoxin -> H2O + L-Methionine + Oxidized thioredoxin | cytosol | 1.8.4.14 | k141_116_22 or k141_8_61 or (k141_116_22 and k141_158_25) or (k141_116_22 and k141_8_61) or (k141_155_42 and k141_158_25) or (k141_155_42 and k141_8_61) | -
MS_1 | L-Homocysteine + 5 Methyltetrahydropteroyltri L glutamate C25H36N8O12 <-> Tetrahydropteroyltri L glutamate C24H34N8O12 + L-Methionine | cytosol | - | k141_108_57 | -
O acetylhomoserine  thiol  lyase | O Acetyl L homoserine + Hydrogen sulfide -> Acetate + H+ + L-Homocysteine | cytosol | 2.5.1.49 | k141_27_29 or k141_28_4 | -
Homocysteine S-methyltransferase | S-Adenosyl-L-methionine + L-Homocysteine -> S-Adenosyl-L-homocysteine + H+ + L-Methionine | cytosol | 2.1.1.10 | k141_155_72 or k141_37_164 | -
Methionine synthase | 5-Methyltetrahydrofolate + L-Homocysteine -> H+ + L-Methionine + 5,6,7,8-Tetrahydrofolate | cytosol | 2.1.1.13 | k141_155_72 | -
O succinylhomoserine lyase  H2S | Hydrogen sulfide + O-Succinyl-L-homoserine <-> L-Homocysteine + Succinate + H+ | cytosol | 2.5.1.-, 2.5.1.48 | k141_27_29 or k141_28_4 | -
O-succinylhomoserine lyase (H2S) | Hydrogen sulfide + O-Succinyl-L-homoserine <-> H+ + L-Homocysteine + Succinate | cytosol | 2.5.1.-, 2.5.1.48 | k141_28_4 | -
Cystathionine b-lyase | L-Cystathionine + H2O -> L-Homocysteine + Ammonium + Pyruvate | cytosol | 4.4.1.8 | k141_18_26 or k141_28_4 | -
O-succinylhomoserine lyase (L-cysteine) | L-Cysteine + O-Succinyl-L-homoserine -> L-Cystathionine + H+ + Succinate | cytosol | 2.5.1.48 | k141_27_29 or k141_28_4 | -
Homoserine O trans acetylase | Acetyl-CoA + L-Homoserine -> O Acetyl L homoserine + Coenzyme A | cytosol | 2.3.1.31 | k141_28_21 or k141_28_4 | -
Homoserine O-succinyltransferase | L-Homoserine + Succinyl-CoA -> Coenzyme A + O-Succinyl-L-homoserine | cytosol | 2.3.1.46 | k141_28_21 | -
O succinylhomoserine lyase  elimination   reversible | H2O + O-Succinyl-L-homoserine -> 2-Oxobutanoate + H+ + Ammonium + Succinate | cytosol | 2.5.1.48, 4.2.99.9 | k141_27_29 or k141_28_4 | -

Genes: k141_37_169, k141_144_56, k141_28_4, k141_128_19, k141_27_29, k141_28_23, k141_18_26, k141_6_20, k141_6_2, k141_155_72, k141_37_164, k141_28_21, k141_72_9, k141_116_22, k141_8_61, k141_158_25, k141_155_42, k141_108_57